Ubiquinone and other terpenoid-quinone biosynthesis - Chlamydia trachomatis F/SotonF3
KEGG pathway ctrf00130
Organism: Chlamydia trachomatis F/SotonF3 (Prokaryotes > Bacteria > Chlamydiota > Chlamydia)
Projected from a reference pathway through KEGG orthologs, so not all of it need apply to this organism.
Only part of this genome's gene assignments is listed here.
Class: Metabolism > Metabolism of cofactors and vitamins

Reactions:
* 4-Hydroxybenzoate + all-trans-Polyprenyl diphosphate => 4-Hydroxy-3-polyprenylbenzoate. all-trans-Polyprenyl diphosphate + 4-Hydroxybenzoate <=> 4-Hydroxy-3-polyprenylbenzoate + Diphosphate (R05000, EC 2.5.1.39). Catalysed by 4-hydroxybenzoate polyprenyltransferase: SOTONF3_00226.
* 2-Methoxy-6-all-trans-polyprenyl-1,4-benzoquinol => 5-Methoxy-2-methyl-3-(all-trans-polyprenyl)benzene-1,4-diol. S-Adenosyl-L-methionine + 2-Methoxy-6-all-trans-polyprenyl-1,4-benzoquinol <=> S-Adenosyl-L-homocysteine + 5-Methoxy-2-methyl-3-(all-trans-polyprenyl)benzene-1,4-diol (R09737, EC 2.1.1.201). Catalysed by demethylmenaquinone methyltransferase / 2-methoxy-6-polyprenyl-1,4-benzoquinol methylase: SOTONF3_00452.
* Demethylmenaquinol => Menaquinol. Demethylmenaquinol + S-Adenosyl-L-methionine <=> Menaquinol + S-Adenosyl-L-homocysteine (R09736, EC 2.1.1.163). Catalysed by demethylmenaquinone methyltransferase / 2-methoxy-6-polyprenyl-1,4-benzoquinol methylase: SOTONF3_00452.
* 4-Hydroxy-3-polyprenylbenzoate => 2-Polyprenylphenol. 2-Polyprenylphenol + CO2 <=> 4-Hydroxy-3-polyprenylbenzoate (R04985, EC 4.1.1.98). Catalysed by flavin prenyltransferase: SOTONF3_00227.
* 3-[(1-Carboxyvinyl)oxy]benzoate => 6-Amino-6-deoxyfutalosine. S-Adenosyl-L-methionine + 3-[(1-Carboxyvinyl)oxy]benzoate + H2O <=> 6-Amino-6-deoxyfutalosine + L-Methionine + HCO3- (R10667, EC 2.5.1.120). Catalysed by aminodeoxyfutalosine synthase: SOTONF3_00450.
* Dehypoxanthine futalosine => Cyclic dehypoxanthine futalosine. Dehypoxanthine futalosine + S-Adenosyl-L-methionine <=> Cyclic dehypoxanthine futalosine + 5'-Deoxyadenosine + L-Methionine (R08588, EC 1.21.98.1). Catalysed by cyclic dehypoxanthinyl futalosine synthase: SOTONF3_00820.
* 2-Polyprenyl-6-methoxy-1,4-benzoquinone + S-Adenosyl-L-methionine <=> 2-Polyprenyl-3-methyl-6-methoxy-1,4-benzoquinone + S-Adenosyl-L-homocysteine (R08774). Catalysed by demethylmenaquinone methyltransferase / 2-methoxy-6-polyprenyl-1,4-benzoquinol methylase: SOTONF3_00452.
